Tryptophan metabolism in an organism or community that the file does not name
Subsystem of target_model_Cluster02_nrps_t1pks (kaist-sbml/gem), a genome-scale metabolic model of an organism or community that the file does not name. It holds 9 reactions and 11 genes.

reaction | equation | compartment | EC | gene rule | PMID
R02678: Indole-3-acetaldehyde:NAD+ oxidoreductase | indole-3-acetaldehyde + NAD+ + H2O <-> NADH + 2 H+ + (indol-3-yl)acetate | cytoplasm | - | XNR_RS19840 | -
R03096: Indole-3-acetamide amidohydrolase | H2O + indole-3-acetamide <-> (indol-3-yl)acetate + Ammonium | cytoplasm | - | XNR_RS08575 | -
R04903: 5-Hydroxyindoleacetaldehyde:NAD+ oxidoreductase | NADH + 2 H+ + (5-hydroxyindol-3-yl)acetate <-> H2O + NAD+ + (5-hydroxyindol-3-yl)acetaldehyde | cytoplasm | - | XNR_RS19840 | -
R04323: 2-Amino-3-carboxymuconate semialdehyde carboxy-lyase | aminocarboxymuconate semialdehyde + H+ <-> CO2 + 2-aminomuconic 6-semialdehyde | cytoplasm | - | XNR_RS10360 or XNR_RS16830 or XNR_RS01895 or XNR_RS16840 or XNR_RS24430 | -
R00678: L-tryptophan:oxygen 2,3-oxidoreductase (decyclizing) | L-Tryptophan + O2 <-> L-Formylkynurenine | cytoplasm | - | XNR_RS21960 or XNR_RS21970 | -
R01959: N-Formyl-L-kynurenine amidohydrolase | L-Kynurenine + Formate + H+ <-> H2O + L-Formylkynurenine | cytoplasm | - | XNR_RS21985 | -
R04911: Aryl-formylamine amidohydrolase | 5-hydroxy-N-formylkynurenine + H2O <-> Formate + 5-hydroxy-L-kynurenine + H+ | cytoplasm | - | XNR_RS21985 | -
R00988: N-Formylanthranilate amidohydrolase | H2O + N-Formylanthranilate <-> H+ + Anthranilate + Formate | cytoplasm | - | XNR_RS21985 | -
R00679: L-tryptophan:oxygen 2-oxidoreductase (decarboxylating) | L-Tryptophan + O2 <-> indole-3-acetamide + H2O + CO2 | cytoplasm | - | XNR_RS26750 | -